One subsystem of GCA_014131695.1 (dienerlab/2026_strain_course), a genome-scale metabolic model of an organism or community that the file does not name: 3 reactions and 2 genes.

1. D-mannonate hydro-lyase, EC 4.2.1.8
   D-Mannonate -> H2O + 2-keto-3-deoxygluconate  (cytosol)
   Genes: CP036346_1_2822

2. ATP:2-dehydro-3-deoxy-D-gluconate 6-phosphotransferase, EC 2.7.1.178, 2.7.1.45
   ATP + 2-keto-3-deoxygluconate -> H+ + ADP + 2-Keto-3-deoxy-6-phosphogluconate  (cytosol)
   Genes: CP036346_1_1215

3. ATP:2-dehydro-3-deoxy-D-gluconate 6-phosphotransferase, EC 2.7.1.178, 2.7.1.45
   ATP + 2-keto-3-deoxygluconate -> H+ + ADP + 2-Dehydro-3-deoxy-D-galactonate 6-phosphate  (cytosol)
   Genes: CP036346_1_1215

Genes: CP036346_1_1215, CP036346_1_2822

Subsystem: D-fructuronate degradation